Drug metabolism - other enzymes in Enterococcus durans
Subsystem of 53345.74 (emmamglass/PATHGENN), a genome-scale metabolic model of Enterococcus durans. It holds 8 reactions and 12 genes.
The model file names no subsystems; reactions are grouped by the subsystem or pathway that their identifiers have in BiGG, VMH, KEGG or MetaCyc, so a group may be only a fragment of its pathway.
Gene identifiers with a prefix, such as sagp:V193_04415, appear to be sequence matches in KEGG and can belong to other species.

reaction | equation | compartment | EC | gene rule | PMID
5'-deoxy-5-fluorocytidine aminohydrolase | 5'-Deoxy-5-fluorocytidine + H2O + H+ ⇌ Doxifluridine + NH3 | cytosol | 3.5.4.5 | sagp:V193_04415 or edu:LIU_01135 or dau:Daud_2046 | -
6-Methylthiopurine 5'-Monophosphate Ribonucleotide:Diphosphate Phospho-D-Ribosyltransferase | 6-Methylmercaptopurine + PRPP ⇌ 6-Methylthioinosine-5'-monophosphate + PPi + H+ | cytosol | 2.4.2.8 | edu:LIU_02335 | -
6-Thioinosine 5'-Monophosphate:Diphosphate Phospho-D-Ribosyltransferase | Mercaptopurine + PRPP ⇌ 6-Thioinosine 5'-monophosphate + PPi + H+ | cytosol | 2.4.2.8 | edu:LIU_02335 | -
6-thioinosine 5'-monophosphate:NAD+ oxidoreductase | 6-Thioinosine 5'-monophosphate + H2O + NAD ⇌ 6-Thioxanthine 5'-monophosphate + NADH + H+ | cytosol | 1.1.1.205 | tdn:Suden_0770 or edu:LIU_01375 or ton:TON_1884 or anm:GFC28_2676 | -
6-Thioxanthine 5'-Monophosphate:L-Glutamine Amido-Ligase (Amp-Forming) | 6-Thioxanthine 5'-monophosphate + H2O + ATP + L-Glutamine ⇌ 6-Thioguanosine monophosphate + PPi + AMP + L-Glutamate + 3 H+ | cytosol | 6.3.5.2 | lsz:JCM16776_0247 or edu:LIU_01165 | -
6-Thioguanosine Monophosphate:Diphosphate Phospho-D-Ribosyltransferase | Thioguanine + PRPP ⇌ PPi + H+ + 6-Thioguanosine monophosphate | cytosol | 2.4.2.8 | edu:LIU_02335 | -
ATP:5-fluorodeoxyuridine 5'-phosphotransferase | Floxuridine + ATP ⇌ 5-Fluorodeoxyuridine monophosphate + ADP + H+ | cytosol | 2.7.1.21 | efau:EFAU085_02368 | -
ATP:5-fluorouridine 5'-phosphotransferase | 5-Fluorouridine + ATP ⇌ 5-Fluorouridine monophosphate + ADP + H+ | cytosol | 2.7.1.48 | edu:LIU_00400 | -